Cardiolipin Biosynthesis CL(i-12:0/i-22:0/i-24:0/i-19:0) (SMP0054611, PW055519)

Organism: Homo sapiens
Category: Disease

Description
Cardiolipin (CL) is an important component of the inner mitochondrial membrane where it constitutes about 20% of the total lipid composition. It is essential for the optimal function of numerous enzymes that are involved in mitochondrial energy metabolism. (Wikipedia) Cardiolipin biosynthesis occurs mainly in the mitochondria, but there also exists an alternative synthesis route for CDP-diacylglycerol that takes place in the endoplasmic reticulum. This second route may supplement this pathway. All membrane-localized enzymes are coloured dark green in the image. First, dihydroxyacetone phosphate (or glycerone phosphate) from glycolysis is used by the cytosolic enzyme glycerol-3-phosphate dehydrogenase [NAD(+)] to synthesize sn-glycerol 3-phosphate. Second, the mitochondrial outer membrane enzyme glycerol-3-phosphate acyltransferase esterifies an acyl-group to the sn-1 position of sn-glycerol 3-phosphate to form 1-acyl-sn-glycerol 3-phosphate (lysophosphatidic acid or LPA). Third, the enzyme 1-acyl-sn-glycerol-3-phosphate acyltransferase converts LPA into phosphatidic acid (PA or 1,2-diacyl-sn-glycerol 3-phosphate) by esterifying an acyl-group to the sn-2 position of the glycerol backbone. PA is then transferred to the inner mitochondrial membrane to continue cardiolipin synthesis. Fourth, magnesium-dependent phosphatidate cytidylyltransferase catalyzes the conversion of PA into CDP-diacylglycerol. Fifth, CDP-diacylglycerol--glycerol-3-phosphate 3-phosphatidyltransferase synthesizes phosphatidylglycerophosphate (PGP). Sixth, phosphatidylglycerophosphatase and protein-tyrosine phosphatase dephosphorylates PGP to form phosphatidylglycerol (PG). Last, cardiolipin synthase catalyzes the synthesis of cardiolipin by transferring a phosphatidyl group from a second CDP-diacylglycerol to PG. It requires a divalent metal cation cofactor. Newly synthesized cardiolipins undergo remodeling, a process carried out by the enzyme tafazzin. A mutated tafazzin gene disrupts this post-synthetic remodeling and causes Barth syndrome (BTHS), an X-linked human disease (PMID: 16973164). BTHS patients seem to lack acyl specificity and consequently, many potential cardiolipin species can exist (PMID: 16226238).

Proteins
Phosphatidate cytidylyltransferase 2 (CDS2, O95674); Cardiolipin synthase (CRLS1, Q9UJA2); CDP-diacylglycerol--glycerol-3-phosphate 3-phosphatidyltransferase, mitochondrial (PGS1, Q32NB8); Glycerol-3-phosphate acyltransferase 1, mitochondrial (GPAM, Q9HCL2); Glycerol-3-phosphate dehydrogenase [NAD(+)], cytoplasmic (GPD1, P21695); Phosphatidylglycerophosphatase and protein-tyrosine phosphatase 1 (PTPMT1, Q8WUK0); 1-acyl-sn-glycerol-3-phosphate acyltransferase epsilon (AGPAT5, Q9NUQ2)

Metabolites
CDP-DG(i-12:0/i-22:0); CDP-DG(i-24:0/i-19:0); CL(i-12:0/i-22:0/i-24:0/i-19:0); Coenzyme A; Cytidine monophosphate; Cytidine triphosphate; Dihydroxyacetone phosphate; Glycerol 3-phosphate; Hydrogen Ion; Isodocosanoyl-CoA; Isododecanoyl-CoA; LPA(i-12:0/0:0); NAD; NADH; PA(i-12:0/i-22:0); PG(i-12:0/i-22:0); PGP(i-12:0/i-22:0); Phosphate; Pyrophosphate; Water

Reactions and transport
1. NADH + Dihydroxyacetone phosphate + Hydrogen Ion => NAD + Glycerol 3-phosphate; catalysed by Glycerol-3-phosphate dehydrogenase [NAD(+)], cytoplasmic (GPD1)
2. Isododecanoyl-CoA + Glycerol 3-phosphate => Coenzyme A + LPA(i-12:0/0:0); catalysed by Glycerol-3-phosphate acyltransferase 1, mitochondrial (GPAM)
3. LPA(i-12:0/0:0) + Isodocosanoyl-CoA => Coenzyme A + PA(i-12:0/i-22:0); catalysed by 1-acyl-sn-glycerol-3-phosphate acyltransferase epsilon (AGPAT5)
4. PA(i-12:0/i-22:0) + Cytidine triphosphate => CDP-DG(i-12:0/i-22:0) + Pyrophosphate; catalysed by Phosphatidate cytidylyltransferase 2 (CDS2); EC 2.7.7.41
5. CDP-DG(i-12:0/i-22:0) + Glycerol 3-phosphate => Cytidine monophosphate + PGP(i-12:0/i-22:0); catalysed by CDP-diacylglycerol--glycerol-3-phosphate 3-phosphatidyltransferase, mitochondrial (PGS1); EC 2.7.8.5
6. Water + PGP(i-12:0/i-22:0) => PG(i-12:0/i-22:0) + Phosphate; catalysed by Phosphatidylglycerophosphatase and protein-tyrosine phosphatase 1 (PTPMT1)
7. PG(i-12:0/i-22:0) + CDP-DG(i-24:0/i-19:0) => CL(i-12:0/i-22:0/i-24:0/i-19:0) + Cytidine monophosphate; catalysed by Cardiolipin synthase (CRLS1)

Linked pathways
Glycolysis via Dihydroxyacetone phosphate

References
PMID 16678169, PMID 21173190, PMID 22409430, PMID 18238778, PMID 16460752, PMID 24549054, PMID 7772607, PMID 14702039, PMID 17974005